Biosynthesis of nucleotide sugars - Candidatus Caldarchaeum subterraneum
KEGG pathway csu01250
Organism: Candidatus Caldarchaeum subterraneum (Prokaryotes > Archaea > Nitrososphaerota > Caldarchaeum)
Projected from a reference pathway through KEGG orthologs, so not all of it need apply to this organism.
Class: Pathway map

UDP-Glc biosynthesis, Glc => UDP-Glc (module M00549, complete in this genome):
1) alpha-D-Glucose => alpha-D-Glucose 6-phosphate. ATP + alpha-D-Glucose <=> ADP + alpha-D-Glucose 6-phosphate (R01786, EC 2.7.1.2). Catalysed by glucokinase: CSUB_C1081.
2) alpha-D-Glucose 6-phosphate => D-Glucose 1-phosphate. D-Glucose 1-phosphate <=> alpha-D-Glucose 6-phosphate (R00959, EC 5.4.2.2). Catalysed by phosphomannomutase / phosphoglucomutase: CSUB_C0368.
3) D-Glucose 1-phosphate => UDP-glucose. UTP + D-Glucose 1-phosphate <=> Diphosphate + UDP-glucose (R00289, EC 2.7.7.9). Catalysed by UTP--glucose-1-phosphate uridylyltransferase: CSUB_C0264.

GDP-Man biosynthesis, Fru-6P => GDP-Man (module M01000, complete in this genome):
1) D-Fructose 6-phosphate <=> D-Mannose 6-phosphate. D-Mannose 6-phosphate <=> D-Fructose 6-phosphate (R00772, EC 5.3.1.8). Catalysed by glucose/mannose-6-phosphate isomerase: CSUB_C1540.
2) D-Mannose 6-phosphate <=> D-Mannose 1-phosphate (R01818, EC 5.4.2.8). Catalysed by phosphomannomutase / phosphoglucomutase: CSUB_C0368.
3) D-Mannose 1-phosphate => GDP-mannose. GTP + D-Mannose 1-phosphate <=> Diphosphate + GDP-mannose (R00885, EC 2.7.7.13). Catalysed by mannose-1-phosphate guanylyltransferase: CSUB_C0636.

UDP-GlcA/GalA biosynthesis, UDP-Glc => UDP-GlcA => UDP-GalA (module M00999, complete in this genome):
1) UDP-glucose => UDP-glucuronate. UDP-glucose + H2O + 2 NAD+ <=> UDP-glucuronate + 2 NADH + 2 H+ (R00286, EC 1.1.1.22). Catalysed by UDPglucose 6-dehydrogenase: CSUB_C0265.
2) UDP-glucuronate <=> UDP-D-galacturonate (R01385, EC 5.1.3.6). Catalysed by UDP-glucuronate 4-epimerase: CSUB_C0273.

UDP-GlcNAc biosynthesis, prokaryotes, Fru-6P => UDP-GlcNAc (module M00909, partly present):
1) D-Fructose 6-phosphate => D-Glucosamine 6-phosphate. L-Glutamine + D-Fructose 6-phosphate <=> L-Glutamate + D-Glucosamine 6-phosphate (R00768, EC 2.6.1.16). Catalysed by glutamine---fructose-6-phosphate transaminase (isomerizing): CSUB_C1440.
2) D-Glucosamine 6-phosphate => alpha-D-Glucosamine 1-phosphate. Reaction R02060. No gene is listed for this step.
3) alpha-D-Glucosamine 1-phosphate => N-Acetyl-alpha-D-glucosamine 1-phosphate. Acetyl-CoA + alpha-D-Glucosamine 1-phosphate <=> CoA + N-Acetyl-alpha-D-glucosamine 1-phosphate (R05332, EC 2.3.1.157). Catalysed by UDP-N-acetylglucosamine diphosphorylase / glucose-1-phosphate thymidylyltransferase / UDP-N-acetylgalactosamine diphosphorylase / glucosamine-1-phosphate N-acetyltransferase / galactosamine-1-phosphate N-acetyltransferase: CSUB_C1499.
4) N-Acetyl-alpha-D-glucosamine 1-phosphate => UDP-N-acetyl-alpha-D-glucosamine. UTP + N-Acetyl-alpha-D-glucosamine 1-phosphate <=> Diphosphate + UDP-N-acetyl-alpha-D-glucosamine (R00416, EC 2.7.7.23). Catalysed by UDP-N-acetylglucosamine diphosphorylase / glucose-1-phosphate thymidylyltransferase / UDP-N-acetylgalactosamine diphosphorylase / glucosamine-1-phosphate N-acetyltransferase / galactosamine-1-phosphate N-acetyltransferase: CSUB_C1499.

UDP-GalNAc biosynthesis, Fru-6P => UDP-GalNAc (module M01002, partly present):
1) D-Fructose 6-phosphate => D-Glucosamine 6-phosphate. Reaction R00768 (CSUB_C1440), as in step 1 of module M00909.
2) D-Glucosamine 6-phosphate <=> D-Galactosamine 6-phosphate. Reaction R12220. No gene is listed for this step.
3) D-Galactosamine 6-phosphate => alpha-D-Galactosamine 1-phosphate. Reaction R12221. No gene is listed for this step.
4) alpha-D-Galactosamine 1-phosphate => N-Acetyl-alpha-D-galactosamine 1-phosphate. Acetyl-CoA + alpha-D-Galactosamine 1-phosphate <=> CoA + N-Acetyl-alpha-D-galactosamine 1-phosphate (R12242, EC 2.3.1.276). Catalysed by UDP-N-acetylglucosamine diphosphorylase / glucose-1-phosphate thymidylyltransferase / UDP-N-acetylgalactosamine diphosphorylase / glucosamine-1-phosphate N-acetyltransferase / galactosamine-1-phosphate N-acetyltransferase: CSUB_C1499.
5) N-Acetyl-alpha-D-galactosamine 1-phosphate => UDP-N-acetyl-D-galactosamine. UTP + N-Acetyl-alpha-D-galactosamine 1-phosphate <=> Diphosphate + UDP-N-acetyl-D-galactosamine (R10183, EC 2.7.7.83). Catalysed by UDP-N-acetylglucosamine diphosphorylase / glucose-1-phosphate thymidylyltransferase / UDP-N-acetylgalactosamine diphosphorylase / glucosamine-1-phosphate N-acetyltransferase / galactosamine-1-phosphate N-acetyltransferase: CSUB_C1499.

Further reactions:
* D-Glucose 1-phosphate => dTDP-glucose. dTTP + D-Glucose 1-phosphate <=> Diphosphate + dTDP-glucose (R02328, EC 2.7.7.24). Catalysed by UDP-N-acetylglucosamine diphosphorylase / glucose-1-phosphate thymidylyltransferase / UDP-N-acetylgalactosamine diphosphorylase / glucosamine-1-phosphate N-acetyltransferase / galactosamine-1-phosphate N-acetyltransferase: CSUB_C1499.
* UDP-glucose <=> UDP-alpha-D-galactose (R00291, EC 5.1.3.2). Catalysed by UDP-glucose 4-epimerase: CSUB_C0795.
* alpha-D-Glucose 6-phosphate <=> D-Fructose 6-phosphate (R13199, EC 5.3.1.9). Catalysed by glucose/mannose-6-phosphate isomerase: CSUB_C1540.

Modules complete in this genome:
* UDP-Glc biosynthesis, Glc => UDP-Glc (M00549)
* UDP-GlcA/GalA biosynthesis, UDP-Glc => UDP-GlcA => UDP-GalA (M00999)
* GDP-Man biosynthesis, Fru-6P => GDP-Man (M01000)
